Microbial metabolism in diverse environments - Arthrobacter sp. Hiyo4 (part 1 of 2)
KEGG pathway arty01120
Organism: Arthrobacter sp. Hiyo4 (Prokaryotes > Bacteria > Actinomycetota > Arthrobacter)
The steps and any description are KEGG's general ones. This genome's genes are matched to them by orthology.
Class: Pathway map

Pentose phosphate pathway (Pentose phosphate cycle) (module M00004, complete in this genome):
(1) beta-D-Glucose 6-phosphate <=> D-Glucono-1,5-lactone 6-phosphate. beta-D-Glucose 6-phosphate + NADP+ <=> D-Glucono-1,5-lactone 6-phosphate + NADPH + H+ (R02736, EC 1.1.1.363, 1.1.1.49). Catalysed by glucose-6-phosphate 1-dehydrogenase: AHiyo4_23110, AHiyo4_29260. Alternatively: beta-D-Glucose 6-phosphate + NAD+ <=> D-Glucono-1,5-lactone 6-phosphate + NADH + H+ (R10907, EC 1.1.1.363). Catalysed by glucose-6-phosphate 1-dehydrogenase: AHiyo4_23110, AHiyo4_29260.
(2) D-Glucono-1,5-lactone 6-phosphate <=> 6-Phospho-D-gluconate. D-Glucono-1,5-lactone 6-phosphate + H2O <=> 6-Phospho-D-gluconate (R02035, EC 3.1.1.31). Catalysed by 6-phosphogluconolactonase: AHiyo4_23080.
(3) 6-Phospho-D-gluconate <=> D-Ribulose 5-phosphate. 6-Phospho-D-gluconate + NADP+ <=> D-Ribulose 5-phosphate + CO2 + NADPH + H+ (R01528, EC 1.1.1.44). Catalysed by 6-phosphogluconate dehydrogenase: AHiyo4_00460, AHiyo4_28730. Alternatively: 6-Phospho-D-gluconate + NAD+ <=> D-Ribulose 5-phosphate + CO2 + NADH + H+ (R10221, EC 1.1.1.343). Catalysed by 6-phosphogluconate dehydrogenase: AHiyo4_00460, AHiyo4_28730.
(4) D-Ribulose 5-phosphate <=> D-Xylulose 5-phosphate (R01529, EC 5.1.3.1). Catalysed by ribulose-phosphate 3-epimerase: AHiyo4_20580.
(5) From the product of step 3: D-Ribulose 5-phosphate <=> D-Ribose 5-phosphate. D-Ribose 5-phosphate <=> D-Ribulose 5-phosphate (R01056, EC 5.3.1.6). Catalysed by ribose 5-phosphate isomerase B: AHiyo4_49350.
(6) D-Ribose 5-phosphate + D-Xylulose 5-phosphate <=> Sedoheptulose 7-phosphate + D-Glyceraldehyde 3-phosphate. Sedoheptulose 7-phosphate + D-Glyceraldehyde 3-phosphate <=> D-Ribose 5-phosphate + D-Xylulose 5-phosphate (R01641, EC 2.2.1.1). Catalysed by transketolase: AHiyo4_23150, AHiyo4_49380.
(7) Sedoheptulose 7-phosphate + D-Glyceraldehyde 3-phosphate <=> D-Erythrose 4-phosphate + D-Fructose 6-phosphate (R08575, EC 2.2.1.2). Catalysed by transaldolase: AHiyo4_23140.
(8) D-Erythrose 4-phosphate + D-Xylulose 5-phosphate <=> D-Fructose 6-phosphate + D-Glyceraldehyde 3-phosphate. D-Fructose 6-phosphate + D-Glyceraldehyde 3-phosphate <=> D-Erythrose 4-phosphate + D-Xylulose 5-phosphate (R01067, EC 2.2.1.1). Catalysed by transketolase: AHiyo4_23150, AHiyo4_49380.
(9) D-Fructose 6-phosphate <=> alpha-D-Glucose 6-phosphate. alpha-D-Glucose 6-phosphate <=> D-Fructose 6-phosphate (R13199, EC 5.3.1.9). Catalysed by glucose-6-phosphate isomerase: AHiyo4_23120.
(10) alpha-D-Glucose 6-phosphate <=> beta-D-Glucose 6-phosphate (R02739, EC 5.3.1.9). Catalysed by glucose-6-phosphate isomerase: AHiyo4_23120.

Assimilatory nitrate reduction, nitrate => ammonia (module M00531, complete in this genome):
(1) Nitrate <=> Nitrite. Nitrite + Acceptor + H2O <=> Nitrate + Reduced acceptor (R00798, EC 1.7.99.-). Catalysed by assimilatory nitrate reductase catalytic subunit: AHiyo4_14750.
(2) Nitrite <=> Ammonia. Ammonia + 3 NAD+ + 2 H2O <=> Nitrite + 3 NADH + 3 H+ (R00787, EC 1.7.1.15, 1.7.1.4). Catalysed by nitrite reductase (NADH) small subunit: AHiyo4_14660; nitrite reductase [NAD(P)H] small subunit: AHiyo4_41260; nitrite reductase [NAD(P)H] large subunit: AHiyo4_41270. Alternatively: Ammonia + 3 NADP+ + 2 H2O <=> Nitrite + 3 NADPH + 3 H+ (R00789, EC 1.7.1.4). Catalysed by nitrite reductase [NAD(P)H] small subunit: AHiyo4_41260; nitrite reductase [NAD(P)H] large subunit: AHiyo4_41270.

Phosphate acetyltransferase-acetate kinase pathway, acetyl-CoA => acetate (module M00579, complete in this genome):
(1) Acetyl-CoA <=> Acetyl phosphate. Acetyl-CoA + Orthophosphate <=> CoA + Acetyl phosphate (R00230, EC 2.3.1.8). Catalysed by phosphate acetyltransferase: AHiyo4_40980.
(2) Acetyl phosphate <=> Acetate. ATP + Acetate <=> ADP + Acetyl phosphate (R00315, EC 2.7.2.1). Catalysed by acetate kinase: AHiyo4_40940.

Reductive pentose phosphate cycle (Calvin cycle) (module M00165, partly present):
(1) CO2 + D-Ribulose 1,5-bisphosphate <=> 3-Phospho-D-glycerate. Reaction R00024. No gene is listed for this step.
(2) 3-Phospho-D-glycerate <=> 3-Phospho-D-glyceroyl phosphate. ATP + 3-Phospho-D-glycerate <=> ADP + 3-Phospho-D-glyceroyl phosphate (R01512, EC 2.7.2.3). Catalysed by phosphoglycerate kinase: AHiyo4_23040.
(3) 3-Phospho-D-glyceroyl phosphate <=> D-Glyceraldehyde 3-phosphate. D-Glyceraldehyde 3-phosphate + Orthophosphate + NAD+ <=> 3-Phospho-D-glyceroyl phosphate + NADH + H+ (R01061, EC 1.2.1.12). Catalysed by glyceraldehyde 3-phosphate dehydrogenase (phosphorylating): AHiyo4_28640.
(4) D-Glyceraldehyde 3-phosphate <=> Glycerone phosphate (R01015, EC 5.3.1.1). Catalysed by triosephosphate isomerase (TIM): AHiyo4_23050.
(5) D-Glyceraldehyde 3-phosphate + Glycerone phosphate <=> D-Fructose 1,6-bisphosphate. D-Fructose 1,6-bisphosphate <=> Glycerone phosphate + D-Glyceraldehyde 3-phosphate (R01068, EC 4.1.2.13). Catalysed by fructose-bisphosphate aldolase, class II: AHiyo4_05820.
(6) D-Fructose 1,6-bisphosphate <=> D-Fructose 6-phosphate. D-Fructose 1,6-bisphosphate + H2O <=> D-Fructose 6-phosphate + Orthophosphate (R00762, EC 3.1.3.11). Catalysed by fructose-1,6-bisphosphatase II: AHiyo4_13820.
(7) D-Fructose 6-phosphate + D-Glyceraldehyde 3-phosphate <=> D-Erythrose 4-phosphate + D-Xylulose 5-phosphate. Reaction R01067 (AHiyo4_23150, AHiyo4_49380), as in step 8 of module M00004.
(8) D-Erythrose 4-phosphate + Glycerone phosphate <=> Sedoheptulose 1,7-bisphosphate. Sedoheptulose 1,7-bisphosphate <=> Glycerone phosphate + D-Erythrose 4-phosphate (R01829, EC 4.1.2.13). Catalysed by fructose-bisphosphate aldolase, class II: AHiyo4_05820.
(9) From the product of step 7: D-Erythrose 4-phosphate + D-Fructose 6-phosphate <=> Sedoheptulose 7-phosphate + D-Glyceraldehyde 3-phosphate. Reaction R08575 (AHiyo4_23140), as in step 7 of module M00004.
(10) From the product of step 8: Sedoheptulose 1,7-bisphosphate <=> Sedoheptulose 7-phosphate. Reaction R01845. No gene is listed for this step.
(11) Sedoheptulose 7-phosphate + D-Glyceraldehyde 3-phosphate <=> D-Ribose 5-phosphate + D-Xylulose 5-phosphate. Reaction R01641 (AHiyo4_23150, AHiyo4_49380), as in step 6 of module M00004.
(12) D-Ribose 5-phosphate <=> D-Ribulose 5-phosphate. Reaction R01056 (AHiyo4_49350), as in step 5 of module M00004.
(13) From the product of step 11: D-Xylulose 5-phosphate <=> D-Ribulose 5-phosphate. Reaction R01529 (AHiyo4_20580), as in step 4 of module M00004.
(14) D-Ribulose 5-phosphate <=> D-Ribulose 1,5-bisphosphate. Reaction R01523. No gene is listed for this step.

Further reactions:
- 3-Hydroxypropionyl-CoA <=> Propenoyl-CoA. 3-Hydroxypropionyl-CoA <=> Propenoyl-CoA + H2O (R03045, EC 4.2.1.17). Catalysed by enoyl-CoA hydratase: AHiyo4_05310.
- Propanoyl-CoA <=> (S)-Methylmalonyl-CoA. ATP + Propanoyl-CoA + HCO3- <=> ADP + Orthophosphate + (S)-Methylmalonyl-CoA (R01859, EC 6.4.1.3). Catalysed by propionyl-CoA carboxylase beta subunit: AHiyo4_14930.
- Succinate <=> Fumarate. Quinone + Succinate <=> Hydroquinone + Fumarate (R02164, EC 1.3.5.1). Catalysed by succinate dehydrogenase flavoprotein subunit: AHiyo4_13130; succinate dehydrogenase iron-sulfur subunit: AHiyo4_13120; succinate dehydrogenase cytochrome b subunit: AHiyo4_13150; succinate dehydrogenase membrane anchor subunit: AHiyo4_13140.
- Fumarate <=> (S)-Malate. (S)-Malate <=> Fumarate + H2O (R01082, EC 4.2.1.2). Catalysed by fumarate hydratase, class II: AHiyo4_13790.
- Crotonoyl-CoA <=> (S)-3-Hydroxybutanoyl-CoA. (S)-3-Hydroxybutanoyl-CoA <=> Crotonoyl-CoA + H2O (R03026, EC 4.2.1.17). Catalysed by enoyl-CoA hydratase: AHiyo4_05310.
- Acetoacetyl-CoA <=> Acetyl-CoA. 2 Acetyl-CoA <=> CoA + Acetoacetyl-CoA (R00238, EC 2.3.1.16, 2.3.1.9). Catalysed by acetyl-CoA C-acetyltransferase: AHiyo4_05470, AHiyo4_23360, AHiyo4_36770, AHiyo4_48100; acetyl-CoA acyltransferase: AHiyo4_20300.
- Catechol <=> 2-Hydroxymuconate semialdehyde. Catechol + Oxygen <=> 2-Hydroxymuconate semialdehyde (R00816, EC 1.13.11.2). Catalysed by catechol 2,3-dioxygenase: AHiyo4_29190.
- 4-Methylcatechol <=> 2-Hydroxy-5-methyl-cis,cis-muconic semialdehyde. 4-Methylcatechol + Oxygen <=> 2-Hydroxy-5-methyl-cis,cis-muconic semialdehyde (R05295, EC 1.13.11.2). Catalysed by catechol 2,3-dioxygenase: AHiyo4_29190.
- Succinate <=> Succinyl-CoA. ATP + Succinate + CoA <=> ADP + Orthophosphate + Succinyl-CoA (R00405, EC 6.2.1.5). Catalysed by succinyl-CoA synthetase alpha subunit: AHiyo4_09230; succinyl-CoA synthetase beta subunit: AHiyo4_09220.
- Oxaloacetate + Acetyl-CoA <=> Citrate. Citrate + CoA <=> Acetyl-CoA + H2O + Oxaloacetate (R00351, EC 2.3.3.1, 2.3.3.5). Catalysed by citrate synthase: AHiyo4_34130; 2-methylcitrate synthase: AHiyo4_18240.
- 2-Oxoglutarate <=> L-Glutamate. L-Glutamate + NADP+ + H2O <=> 2-Oxoglutarate + Ammonia + NADPH + H+ (R00248, EC 1.4.1.13, 1.4.1.4). Catalysed by glutamate dehydrogenase (NADP+): AHiyo4_47680; glutamate synthase (NADPH) small chain: AHiyo4_20920.
- 5-Aminopentanoate <=> 5-Oxopentanoate. 5-Aminopentanoate + 2-Oxoglutarate <=> 5-Oxopentanoate + L-Glutamate (R02274, EC 2.6.1.48). Catalysed by 4-aminobutyrate aminotransferase / (S)-3-amino-2-methylpropionate transaminase / 5-aminovalerate transaminase: AHiyo4_38570.
- 5-Oxopentanoate <=> Glutarate. 5-Oxopentanoate + NAD+ + H2O <=> Glutarate + NADH + H+ (R02401, EC 1.2.1.20). Catalysed by succinate-semialdehyde dehydrogenase / glutarate-semialdehyde dehydrogenase: AHiyo4_01130, AHiyo4_14120.
- Glutaryl-CoA <=> Crotonoyl-CoA. Glutaryl-CoA + Electron-transferring flavoprotein <=> Crotonoyl-CoA + Reduced electron-transferring flavoprotein + CO2 (R02488, EC 1.3.8.6). Catalysed by glutaryl-CoA dehydrogenase: AHiyo4_37790.
- Glycine <=> L-Serine. 5,10-Methylenetetrahydrofolate + Glycine + H2O <=> Tetrahydrofolate + L-Serine (R00945, EC 2.1.2.1). Catalysed by glycine hydroxymethyltransferase: AHiyo4_02140, AHiyo4_12980, AHiyo4_40670.
- D-Glycerate <=> 2-Phospho-D-glycerate. D-Glycerate + ATP <=> 2-Phospho-D-glycerate + ADP (R08572, EC 2.7.1.165). Catalysed by glycerate 2-kinase: AHiyo4_02580, AHiyo4_44350.
- 2-Phospho-D-glycerate <=> Phosphoenolpyruvate. 2-Phospho-D-glycerate <=> Phosphoenolpyruvate + H2O (R00658, EC 4.2.1.11). Catalysed by enolase 1/2/3: AHiyo4_13390.
- trans-Cinnamate <=> cis-3-(3-Carboxyethenyl)-3,5-cyclohexadiene-1,2-diol. trans-Cinnamate + Oxygen + NADH + H+ <=> cis-3-(3-Carboxyethenyl)-3,5-cyclohexadiene-1,2-diol + NAD+ (R06783, EC 1.14.12.19). Catalysed by 3-phenylpropionate/trans-cinnamate dioxygenase ferredoxin reductase component: AHiyo4_32890; 3-phenylpropionate/trans-cinnamate dioxygenase ferredoxin component: AHiyo4_23280.
- Phenylacetyl-CoA <=> 2-(1,2-Epoxy-1,2-dihydrophenyl)acetyl-CoA. Phenylacetyl-CoA + Oxygen + NADPH + H+ <=> 2-(1,2-Epoxy-1,2-dihydrophenyl)acetyl-CoA + H2O + NADP+ (R09838, EC 1.14.13.149). Catalysed by ring-1,2-phenylacetyl-CoA epoxidase subunit PaaE: AHiyo4_40300.
- 2-Oxepin-2(3H)-ylideneacetyl-CoA <=> 3-Oxo-5,6-dehydrosuberyl-CoA semialdehyde. 2-Oxepin-2(3H)-ylideneacetyl-CoA + H2O <=> 3-Oxo-5,6-dehydrosuberyl-CoA semialdehyde (R09836, EC 3.3.2.12). Catalysed by oxepin-CoA hydrolase / 3-oxo-5,6-dehydrosuberyl-CoA semialdehyde dehydrogenase: AHiyo4_41070.
- 3-Oxo-5,6-dehydrosuberyl-CoA semialdehyde <=> 3-Oxo-5,6-dehydrosuberyl-CoA. 3-Oxo-5,6-dehydrosuberyl-CoA semialdehyde + NADP+ + H2O <=> 3-Oxo-5,6-dehydrosuberyl-CoA + NADPH + H+ (R09820, EC 1.2.1.91). Catalysed by oxepin-CoA hydrolase / 3-oxo-5,6-dehydrosuberyl-CoA semialdehyde dehydrogenase: AHiyo4_41070.
- 5-Carboxy-2-pentenoyl-CoA <=> (3S)-3-Hydroxyadipyl-CoA. 5-Carboxy-2-pentenoyl-CoA + H2O <=> (3S)-3-Hydroxyadipyl-CoA (R06942, EC 4.2.1.17). Catalysed by enoyl-CoA hydratase: AHiyo4_05310.
- 3-Oxoadipyl-CoA <=> Succinyl-CoA. Succinyl-CoA + Acetyl-CoA <=> CoA + 3-Oxoadipyl-CoA (R00829, EC 2.3.1.16). Catalysed by acetyl-CoA acyltransferase: AHiyo4_20300.
- Formate + Tetrahydrofolate <=> 10-Formyltetrahydrofolate. Tetrahydrofolate + Formate + ATP <=> ADP + Orthophosphate + 10-Formyltetrahydrofolate (R00943, EC 6.3.4.3). Catalysed by formate--tetrahydrofolate ligase: AHiyo4_35640.
- 10-Formyltetrahydrofolate <=> 5,10-Methenyltetrahydrofolate. 5,10-Methenyltetrahydrofolate + H2O <=> 10-Formyltetrahydrofolate + H+ (R01655, EC 3.5.4.9). Catalysed by methylenetetrahydrofolate dehydrogenase (NADP+) / methenyltetrahydrofolate cyclohydrolase: AHiyo4_00910, AHiyo4_02050, AHiyo4_13000.
- 5,10-Methenyltetrahydrofolate <=> 5,10-Methylenetetrahydrofolate. 5,10-Methylenetetrahydrofolate + NADP+ <=> 5,10-Methenyltetrahydrofolate + NADPH (R01220, EC 1.5.1.5). Catalysed by methylenetetrahydrofolate dehydrogenase (NADP+) / methenyltetrahydrofolate cyclohydrolase: AHiyo4_00910, AHiyo4_02050, AHiyo4_13000.
- 5,10-Methylenetetrahydrofolate <=> 5-Methyltetrahydrofolate. 5-Methyltetrahydrofolate + NAD+ <=> 5,10-Methylenetetrahydrofolate + NADH + H+ (R07168, EC 1.5.1.54). Catalysed by methylenetetrahydrofolate reductase (NADH): AHiyo4_02020.
- Maleamate <=> Maleic acid. Maleic acid + Ammonia <=> Maleamate + H2O (R03540, EC 3.5.1.107). Catalysed by maleamate amidohydrolase: AHiyo4_45690.
- Maleic acid <=> Fumarate (R01087, EC 5.2.1.1). Catalysed by maleate isomerase: AHiyo4_43860.
- L-Aspartate <=> 4-Phospho-L-aspartate. ATP + L-Aspartate <=> ADP + 4-Phospho-L-aspartate (R00480, EC 2.7.2.4). Catalysed by aspartate kinase: AHiyo4_06120.
- 4-Phospho-L-aspartate <=> L-Aspartate 4-semialdehyde. L-Aspartate 4-semialdehyde + Orthophosphate + NADP+ <=> 4-Phospho-L-aspartate + NADPH + H+ (R02291, EC 1.2.1.11). Catalysed by aspartate-semialdehyde dehydrogenase: AHiyo4_37250.
- 2-Hydroxy-5-carboxymethylmuconate semialdehyde <=> 5-Carboxymethyl-2-hydroxymuconate. 2-Hydroxy-5-carboxymethylmuconate semialdehyde + NAD+ + H2O <=> 5-Carboxymethyl-2-hydroxymuconate + NADH + H+ (R04418, EC 1.2.1.60). Catalysed by 5-carboxymethyl-2-hydroxymuconic-semialdehyde dehydrogenase: AHiyo4_22090.
- D-Galacturonate <=> D-Tagaturonate (R01983, EC 5.3.1.12). Catalysed by glucuronate isomerase: AHiyo4_05690.
- 3-Oxopropanoate <=> Acetyl-CoA. 3-Oxopropanoate + CoA + NAD+ <=> Acetyl-CoA + CO2 + NADH + H+ (R00705, EC 1.2.1.18, 1.2.1.27). Catalysed by malonate-semialdehyde dehydrogenase (acetylating) / methylmalonate-semialdehyde dehydrogenase: AHiyo4_01070, AHiyo4_05270, AHiyo4_09340, AHiyo4_15700.
- 3-Oxopropanoate <=> Acetyl-CoA. 3-Oxopropanoate + CoA + NADP+ <=> Acetyl-CoA + CO2 + NADPH + H+ (R00706, EC 1.2.1.18). Catalysed by malonate-semialdehyde dehydrogenase (acetylating) / methylmalonate-semialdehyde dehydrogenase: AHiyo4_01070, AHiyo4_05270, AHiyo4_09340, AHiyo4_15700.
- D-Fructose 6-phosphate <=> D-Fructose 1,6-bisphosphate. ATP + D-Fructose 6-phosphate <=> ADP + D-Fructose 1,6-bisphosphate (R00756, EC 2.7.1.11). Catalysed by ATP-dependent phosphofructokinase / diphosphate-dependent phosphofructokinase: AHiyo4_37010.
- Sulfate <=> Adenylyl sulfate. ATP + Sulfate <=> Diphosphate + Adenylyl sulfate (R00529, EC 2.7.7.4). Catalysed by sulfate adenylyltransferase subunit 1: AHiyo4_38800; sulfate adenylyltransferase subunit 2: AHiyo4_38810.
- 3'-Phosphoadenylyl sulfate <=> Sulfite. Thioredoxin + 3'-Phosphoadenylyl sulfate <=> Thioredoxin disulfide + Sulfite + Adenosine 3',5'-bisphosphate (R02021, EC 1.8.4.8). Catalysed by phosphoadenosine phosphosulfate reductase: AHiyo4_38820.
- 2-Oxo-2,3-dihydrofuran-5-acetate <=> 3-Oxoadipate. 2-Oxo-2,3-dihydrofuran-5-acetate + H2O <=> 3-Oxoadipate (R02991, EC 3.1.1.24). Catalysed by 3-oxoadipate enol-lactonase: AHiyo4_50520.
- 2-Methylcitrate <=> (Z)-But-2-ene-1,2,3-tricarboxylate. 2-Methylcitrate <=> (Z)-But-2-ene-1,2,3-tricarboxylate + H2O (R04424, EC 4.2.1.79). Catalysed by 2-methylcitrate dehydratase: AHiyo4_18280.
- (S)-Malate <=> Oxaloacetate. (S)-Malate + Quinone <=> Oxaloacetate + Hydroquinone (R00361, EC 1.1.5.4). Catalysed by malate dehydrogenase (quinone): AHiyo4_30170.
- Acetaldehyde <=> Acetate. Acetaldehyde + NADP+ + H2O <=> Acetate + NADPH + H+ (R00711, EC 1.2.1.-). Catalysed by aldehyde dehydrogenase: AHiyo4_38470.
- Glycolate <=> Glyoxylate. Glycolate + Oxygen <=> Glyoxylate + Hydrogen peroxide (R00475, EC 1.1.3.15). Catalysed by glycolate dehydrogenase FAD-linked subunit: AHiyo4_44400.
- Glycolate <=> Glyoxylate. Glycolate + Acceptor <=> Glyoxylate + Reduced acceptor (R00476, EC 1.1.99.14). Catalysed by glycolate dehydrogenase FAD-linked subunit: AHiyo4_44400.
- (S)-Malate <=> Glyoxylate. (S)-Malate + CoA <=> Acetyl-CoA + H2O + Glyoxylate (R00472, EC 2.3.3.9). Catalysed by malate synthase: AHiyo4_44130, AHiyo4_44370.
- Pyruvate <=> Phosphoenolpyruvate. ATP + Pyruvate <=> ADP + Phosphoenolpyruvate (R00200, EC 2.7.1.40). Catalysed by pyruvate kinase: AHiyo4_20930.
- Pyruvate <=> Acetyl-CoA. Pyruvate + CoA + NAD+ <=> Acetyl-CoA + CO2 + NADH + H+ (R00209, EC 1.2.1.104). Catalysed by pyruvate dehydrogenase E1 component: AHiyo4_28920; dihydrolipoyl dehydrogenase: AHiyo4_19580.
- Pyruvate + Succinate semialdehyde <=> 2,4-Dihydroxyhept-2-enedioate. Succinate semialdehyde + Pyruvate <=> 2,4-Dihydroxyhept-2-enedioate (R01647, EC 4.1.2.52). Catalysed by 4-hydroxy-2-oxoheptanedioate aldolase: AHiyo4_22050.
- Succinate semialdehyde <=> Succinate. Succinate semialdehyde + NAD+ + H2O <=> Succinate + NADH + H+ (R00713, EC 1.2.1.16). Catalysed by succinate-semialdehyde dehydrogenase / glutarate-semialdehyde dehydrogenase: AHiyo4_01130, AHiyo4_14120.
- Succinate semialdehyde <=> Succinate. Succinate semialdehyde + NADP+ + H2O <=> Succinate + NADPH + H+ (R00714, EC 1.2.1.16, 1.2.1.79). Catalysed by succinate-semialdehyde dehydrogenase / glutarate-semialdehyde dehydrogenase: AHiyo4_01130, AHiyo4_14120.
- Oxaloacetate <=> Phosphoenolpyruvate. GTP + Oxaloacetate <=> GDP + Phosphoenolpyruvate + CO2 (R00431, EC 4.1.1.32). Catalysed by phosphoenolpyruvate carboxykinase (GTP): AHiyo4_07440.
- Oxaloacetate <=> Phosphoenolpyruvate. ITP + Oxaloacetate <=> IDP + Phosphoenolpyruvate + CO2 (R00726, EC 4.1.1.32). Catalysed by phosphoenolpyruvate carboxykinase (GTP): AHiyo4_07440.
- L-Glutamate <=> L-Glutamine. 2 L-Glutamate + NADP+ <=> L-Glutamine + 2-Oxoglutarate + NADPH + H+ (R00114, EC 1.4.1.13). Catalysed by glutamate synthase (NADPH) small chain: AHiyo4_20920.
- 2-Oxoglutarate <=> Succinyl-CoA. 2-Oxoglutarate + CoA + NAD+ <=> Succinyl-CoA + CO2 + NADH + H+ (R08549, EC 1.2.1.105). Catalysed by dihydrolipoyl dehydrogenase: AHiyo4_19580; multifunctional 2-oxoglutarate metabolism enzyme: AHiyo4_31640.
- 4-Aminobutanoate <=> Succinate semialdehyde. 4-Aminobutanoate + 2-Oxoglutarate <=> Succinate semialdehyde + L-Glutamate (R01648, EC 2.6.1.19). Catalysed by 4-aminobutyrate aminotransferase / (S)-3-amino-2-methylpropionate transaminase / 5-aminovalerate transaminase: AHiyo4_38570.
- L-Glutamate <=> L-Glutamyl-tRNA(Glu). tRNA(Glu) + L-Glutamate + ATP <=> L-Glutamyl-tRNA(Glu) + Diphosphate + AMP (R05578, EC 6.1.1.17). Catalysed by glutamyl-tRNA synthetase: AHiyo4_49650.
- (S)-4-Amino-5-oxopentanoate <=> 5-Aminolevulinate. 5-Aminolevulinate <=> (S)-4-Amino-5-oxopentanoate (R02272, EC 5.4.3.8). Catalysed by glutamate-1-semialdehyde 2,1-aminomutase: AHiyo4_33400.
- 5-Aminolevulinate <=> Porphobilinogen. 2 5-Aminolevulinate <=> Porphobilinogen + 2 H2O (R00036, EC 4.2.1.24). Catalysed by porphobilinogen synthase: AHiyo4_33420.
- Porphobilinogen <=> Hydroxymethylbilane. 4 Porphobilinogen + H2O <=> Hydroxymethylbilane + 4 Ammonia (R00084, EC 2.5.1.61). Catalysed by hydroxymethylbilane synthase: AHiyo4_33460.
- Uroporphyrinogen III <=> Precorrin 2. 2 S-Adenosyl-L-methionine + Uroporphyrinogen III <=> 2 S-Adenosyl-L-homocysteine + Precorrin 2 (R03194, EC 2.1.1.107). Catalysed by uroporphyrin-III C-methyltransferase: AHiyo4_38680.
- Isocitrate <=> Glyoxylate. Isocitrate <=> Succinate + Glyoxylate (R00479, EC 4.1.3.1). Catalysed by isocitrate/methylisocitrate lyase: AHiyo4_06510.
